One subsystem of KBase model GCF_000723165.1, a genome-scale metabolic model of Janthinobacterium agaricidamnosum NBRC 102515 = DSM 9628: 5 reactions and 4 genes.
The model file names no subsystems; reactions are grouped by the subsystem or pathway that their identifiers have in BiGG, VMH, KEGG or MetaCyc, so a group may be only a fragment of its pathway.

- H2O + Inositol 1-phosphate -> Phosphate + L-Inositol in the cytosol. 1D-myo-Inositol 1-phosphate phosphohydrolase (EC 3.1.3.25), encoded by GJA_RS06435.
- H2O + Inositol 4-phosphate -> Phosphate + L-Inositol in the cytosol. 1D-myo-Inositol 4-phosphate phosphohydrolase (EC 3.1.3.25), encoded by GJA_RS06435.
- 2-Inosose -> H2O + DKDI in the cytosol. 2,4,6/3,5-Pentahydroxycyclohexanone hydro-lyase (EC 4.2.1.44), encoded by GJA_RS13840.
- H2O + DKDI -> H+ + 5-Deoxy glucuronic acid in the cytosol. 3D-(3,5/4)-Trihydroxycyclohexane-1,2-dione acylhydrolase (decyclizing) (EC 3.7.1.-, 3.7.1.22), encoded by GJA_RS13845.
- 5-Deoxy glucuronic acid <-> DKH in the cytosol. 5-Deoxy-glucuranate isomerase (EC 5.3.1.-), encoded by GJA_RS13835.

Subsystem: Inositol phosphate metabolism